Model Exported from COBRA Toolbox (hongzhonglu/yeast_GEM_multi_omics_analysis): Sphingoglycolipid metabolism
Organism: Saccharomyces cerevisiae S288C
90 reactions and 4 genes.

reaction | equation | compartment | EC | gene rule | PMID
r_0747: MIPC synthase | GDP-alpha-D-mannose + inositol-P-ceramide A (C24) => GDP + H+ + mannosylinositol phosphorylceramide A (C24) | cytoplasm | - | (CSG2 and CSH1) or (CSG2 and SUR1) | -
r_3348: inositolphosphotransferase (PI (1-16:0, 2-16:1) MIPC-A (C24)) | mannosylinositol phosphorylceramide A (C24) + 1-phosphatidyl-1D-myo-inositol (1-16:0, 2-16:1) => inositol phosphomannosylinositol phosphoceramide A (C24) + diglyceride (1-16:0, 2-16:1) | cytoplasm | - | IPT1 | -
r_3349: inositolphosphotransferase (PI (1-16:1, 2-16:1) MIPC-A (C24)) | mannosylinositol phosphorylceramide A (C24) + 1-phosphatidyl-1D-myo-inositol (1-16:1, 2-16:1) => inositol phosphomannosylinositol phosphoceramide A (C24) + diglyceride (1-16:1, 2-16:1) | cytoplasm | - | IPT1 | -
r_3350: inositolphosphotransferase (PI (1-18:0, 2-16:1) MIPC-A (C24)) | mannosylinositol phosphorylceramide A (C24) + 1-phosphatidyl-1D-myo-inositol (1-18:0, 2-16:1) => inositol phosphomannosylinositol phosphoceramide A (C24) + diglyceride (1-18:0, 2-16:1) | cytoplasm | - | IPT1 | -
r_3351: inositolphosphotransferase (PI (1-18:1, 2-16:1) MIPC-A (C24)) | mannosylinositol phosphorylceramide A (C24) + 1-phosphatidyl-1D-myo-inositol (1-18:1, 2-16:1) => inositol phosphomannosylinositol phosphoceramide A (C24) + diglyceride (1-18:1, 2-16:1) | cytoplasm | - | IPT1 | -
r_3352: inositolphosphotransferase (PI (1-16:0, 2-18:1) MIPC-A (C24)) | mannosylinositol phosphorylceramide A (C24) + 1-phosphatidyl-1D-myo-inositol (1-16:0, 2-18:1) => inositol phosphomannosylinositol phosphoceramide A (C24) + diglyceride (1-16:0, 2-18:1) | cytoplasm | - | IPT1 | -
r_3353: inositolphosphotransferase (PI (1-16:1, 2-18:1) MIPC-A (C24)) | mannosylinositol phosphorylceramide A (C24) + 1-phosphatidyl-1D-myo-inositol (1-16:1, 2-18:1) => inositol phosphomannosylinositol phosphoceramide A (C24) + diglyceride (1-16:1, 2-18:1) | cytoplasm | - | IPT1 | -
r_3354: inositolphosphotransferase (PI (1-18:0, 2-18:1) MIPC-A (C24)) | mannosylinositol phosphorylceramide A (C24) + 1-phosphatidyl-1D-myo-inositol (1-18:0, 2-18:1) => inositol phosphomannosylinositol phosphoceramide A (C24) + diglyceride (1-18:0, 2-18:1) | cytoplasm | - | IPT1 | -
r_3355: inositolphosphotransferase (PI (1-18:1, 2-18:1) MIPC-A (C24)) | mannosylinositol phosphorylceramide A (C24) + 1-phosphatidyl-1D-myo-inositol (1-18:1, 2-18:1) => inositol phosphomannosylinositol phosphoceramide A (C24) + diglyceride (1-18:1, 2-18:1) | cytoplasm | - | IPT1 | -
r_0748: MIPC synthase | GDP-alpha-D-mannose + inositol-P-ceramide A (C26) => GDP + H+ + mannosylinositol phosphorylceramide A (C26) | cytoplasm | - | (CSG2 and CSH1) or (CSG2 and SUR1) | -
r_3356: inositolphosphotransferase (PI (1-16:0, 2-16:1) MIPC-A (C26)) | mannosylinositol phosphorylceramide A (C26) + 1-phosphatidyl-1D-myo-inositol (1-16:0, 2-16:1) => inositol phosphomannosylinositol phosphoceramide A (C26) + diglyceride (1-16:0, 2-16:1) | cytoplasm | - | IPT1 | -
r_3357: inositolphosphotransferase (PI (1-16:1, 2-16:1) MIPC-A (C26)) | mannosylinositol phosphorylceramide A (C26) + 1-phosphatidyl-1D-myo-inositol (1-16:1, 2-16:1) => inositol phosphomannosylinositol phosphoceramide A (C26) + diglyceride (1-16:1, 2-16:1) | cytoplasm | - | IPT1 | -
r_3358: inositolphosphotransferase (PI (1-18:0, 2-16:1) MIPC-A (C26)) | mannosylinositol phosphorylceramide A (C26) + 1-phosphatidyl-1D-myo-inositol (1-18:0, 2-16:1) => inositol phosphomannosylinositol phosphoceramide A (C26) + diglyceride (1-18:0, 2-16:1) | cytoplasm | - | IPT1 | -
r_3359: inositolphosphotransferase (PI (1-18:1, 2-16:1) MIPC-A (C26)) | mannosylinositol phosphorylceramide A (C26) + 1-phosphatidyl-1D-myo-inositol (1-18:1, 2-16:1) => inositol phosphomannosylinositol phosphoceramide A (C26) + diglyceride (1-18:1, 2-16:1) | cytoplasm | - | IPT1 | -
r_3360: inositolphosphotransferase (PI (1-16:0, 2-18:1) MIPC-A (C26)) | mannosylinositol phosphorylceramide A (C26) + 1-phosphatidyl-1D-myo-inositol (1-16:0, 2-18:1) => inositol phosphomannosylinositol phosphoceramide A (C26) + diglyceride (1-16:0, 2-18:1) | cytoplasm | - | IPT1 | -
r_3361: inositolphosphotransferase (PI (1-16:1, 2-18:1) MIPC-A (C26)) | mannosylinositol phosphorylceramide A (C26) + 1-phosphatidyl-1D-myo-inositol (1-16:1, 2-18:1) => inositol phosphomannosylinositol phosphoceramide A (C26) + diglyceride (1-16:1, 2-18:1) | cytoplasm | - | IPT1 | -
r_3362: inositolphosphotransferase (PI (1-18:0, 2-18:1) MIPC-A (C26)) | mannosylinositol phosphorylceramide A (C26) + 1-phosphatidyl-1D-myo-inositol (1-18:0, 2-18:1) => inositol phosphomannosylinositol phosphoceramide A (C26) + diglyceride (1-18:0, 2-18:1) | cytoplasm | - | IPT1 | -
r_3363: inositolphosphotransferase (PI (1-18:1, 2-18:1) MIPC-A (C26)) | mannosylinositol phosphorylceramide A (C26) + 1-phosphatidyl-1D-myo-inositol (1-18:1, 2-18:1) => inositol phosphomannosylinositol phosphoceramide A (C26) + diglyceride (1-18:1, 2-18:1) | cytoplasm | - | IPT1 | -
r_0749: MIPC synthase | GDP-alpha-D-mannose + inositol-P-ceramide B' (C24) => GDP + H+ + mannosylinositol phosphorylceramide B' (C24) | cytoplasm | - | (CSG2 and CSH1) or (CSG2 and SUR1) | -
r_3364: inositolphosphotransferase (PI (1-16:0, 2-16:1) MIPC-B' (C24)) | mannosylinositol phosphorylceramide B' (C24) + 1-phosphatidyl-1D-myo-inositol (1-16:0, 2-16:1) => inositol phosphomannosylinositol phosphoceramide B' (C24) + diglyceride (1-16:0, 2-16:1) | cytoplasm | - | IPT1 | -
r_3365: inositolphosphotransferase (PI (1-16:1, 2-16:1) MIPC-B' (C24)) | mannosylinositol phosphorylceramide B' (C24) + 1-phosphatidyl-1D-myo-inositol (1-16:1, 2-16:1) => inositol phosphomannosylinositol phosphoceramide B' (C24) + diglyceride (1-16:1, 2-16:1) | cytoplasm | - | IPT1 | -
r_3366: inositolphosphotransferase (PI (1-18:0, 2-16:1) MIPC-B' (C24)) | mannosylinositol phosphorylceramide B' (C24) + 1-phosphatidyl-1D-myo-inositol (1-18:0, 2-16:1) => inositol phosphomannosylinositol phosphoceramide B' (C24) + diglyceride (1-18:0, 2-16:1) | cytoplasm | - | IPT1 | -
r_3367: inositolphosphotransferase (PI (1-18:1, 2-16:1) MIPC-B' (C24)) | mannosylinositol phosphorylceramide B' (C24) + 1-phosphatidyl-1D-myo-inositol (1-18:1, 2-16:1) => inositol phosphomannosylinositol phosphoceramide B' (C24) + diglyceride (1-18:1, 2-16:1) | cytoplasm | - | IPT1 | -
r_3368: inositolphosphotransferase (PI (1-16:0, 2-18:1) MIPC-B' (C24)) | mannosylinositol phosphorylceramide B' (C24) + 1-phosphatidyl-1D-myo-inositol (1-16:0, 2-18:1) => inositol phosphomannosylinositol phosphoceramide B' (C24) + diglyceride (1-16:0, 2-18:1) | cytoplasm | - | IPT1 | -
r_3369: inositolphosphotransferase (PI (1-16:1, 2-18:1) MIPC-B' (C24)) | mannosylinositol phosphorylceramide B' (C24) + 1-phosphatidyl-1D-myo-inositol (1-16:1, 2-18:1) => inositol phosphomannosylinositol phosphoceramide B' (C24) + diglyceride (1-16:1, 2-18:1) | cytoplasm | - | IPT1 | -
r_3370: inositolphosphotransferase (PI (1-18:0, 2-18:1) MIPC-B' (C24)) | mannosylinositol phosphorylceramide B' (C24) + 1-phosphatidyl-1D-myo-inositol (1-18:0, 2-18:1) => inositol phosphomannosylinositol phosphoceramide B' (C24) + diglyceride (1-18:0, 2-18:1) | cytoplasm | - | IPT1 | -
r_3371: inositolphosphotransferase (PI (1-18:1, 2-18:1) MIPC-B' (C24)) | mannosylinositol phosphorylceramide B' (C24) + 1-phosphatidyl-1D-myo-inositol (1-18:1, 2-18:1) => inositol phosphomannosylinositol phosphoceramide B' (C24) + diglyceride (1-18:1, 2-18:1) | cytoplasm | - | IPT1 | -
r_0750: MIPC synthase | GDP-alpha-D-mannose + inositol-P-ceramide B' (C26) => GDP + H+ + mannosylinositol phosphorylceramide B' (C26) | cytoplasm | - | (CSG2 and CSH1) or (CSG2 and SUR1) | -
r_3372: inositolphosphotransferase (PI (1-16:0, 2-16:1) MIPC-B' (C26)) | mannosylinositol phosphorylceramide B' (C26) + 1-phosphatidyl-1D-myo-inositol (1-16:0, 2-16:1) => inositol phosphomannosylinositol phosphoceramide B' (C26) + diglyceride (1-16:0, 2-16:1) | cytoplasm | - | IPT1 | -
r_3373: inositolphosphotransferase (PI (1-16:1, 2-16:1) MIPC-B' (C26)) | mannosylinositol phosphorylceramide B' (C26) + 1-phosphatidyl-1D-myo-inositol (1-16:1, 2-16:1) => inositol phosphomannosylinositol phosphoceramide B' (C26) + diglyceride (1-16:1, 2-16:1) | cytoplasm | - | IPT1 | -
r_3374: inositolphosphotransferase (PI (1-18:0, 2-16:1) MIPC-B' (C26)) | mannosylinositol phosphorylceramide B' (C26) + 1-phosphatidyl-1D-myo-inositol (1-18:0, 2-16:1) => inositol phosphomannosylinositol phosphoceramide B' (C26) + diglyceride (1-18:0, 2-16:1) | cytoplasm | - | IPT1 | -
r_3375: inositolphosphotransferase (PI (1-18:1, 2-16:1) MIPC-B' (C26)) | mannosylinositol phosphorylceramide B' (C26) + 1-phosphatidyl-1D-myo-inositol (1-18:1, 2-16:1) => inositol phosphomannosylinositol phosphoceramide B' (C26) + diglyceride (1-18:1, 2-16:1) | cytoplasm | - | IPT1 | -
r_3376: inositolphosphotransferase (PI (1-16:0, 2-18:1) MIPC-B' (C26)) | mannosylinositol phosphorylceramide B' (C26) + 1-phosphatidyl-1D-myo-inositol (1-16:0, 2-18:1) => inositol phosphomannosylinositol phosphoceramide B' (C26) + diglyceride (1-16:0, 2-18:1) | cytoplasm | - | IPT1 | -
r_3377: inositolphosphotransferase (PI (1-16:1, 2-18:1) MIPC-B' (C26)) | mannosylinositol phosphorylceramide B' (C26) + 1-phosphatidyl-1D-myo-inositol (1-16:1, 2-18:1) => inositol phosphomannosylinositol phosphoceramide B' (C26) + diglyceride (1-16:1, 2-18:1) | cytoplasm | - | IPT1 | -
r_3378: inositolphosphotransferase (PI (1-18:0, 2-18:1) MIPC-B' (C26)) | mannosylinositol phosphorylceramide B' (C26) + 1-phosphatidyl-1D-myo-inositol (1-18:0, 2-18:1) => inositol phosphomannosylinositol phosphoceramide B' (C26) + diglyceride (1-18:0, 2-18:1) | cytoplasm | - | IPT1 | -
r_3379: inositolphosphotransferase (PI (1-18:1, 2-18:1) MIPC-B' (C26)) | mannosylinositol phosphorylceramide B' (C26) + 1-phosphatidyl-1D-myo-inositol (1-18:1, 2-18:1) => inositol phosphomannosylinositol phosphoceramide B' (C26) + diglyceride (1-18:1, 2-18:1) | cytoplasm | - | IPT1 | -
r_0751: MIPC synthase | GDP-alpha-D-mannose + inositol-P-ceramide B (C24) => GDP + H+ + mannosylinositol phosphorylceramide B (C24) | cytoplasm | - | (CSG2 and CSH1) or (CSG2 and SUR1) | -
r_3380: inositolphosphotransferase (PI (1-16:0, 2-16:1) MIPC-B (C24)) | mannosylinositol phosphorylceramide B (C24) + 1-phosphatidyl-1D-myo-inositol (1-16:0, 2-16:1) => inositol phosphomannosylinositol phosphoceramide B (C24) + diglyceride (1-16:0, 2-16:1) | cytoplasm | - | IPT1 | -
r_3381: inositolphosphotransferase (PI (1-16:1, 2-16:1) MIPC-B (C24)) | mannosylinositol phosphorylceramide B (C24) + 1-phosphatidyl-1D-myo-inositol (1-16:1, 2-16:1) => inositol phosphomannosylinositol phosphoceramide B (C24) + diglyceride (1-16:1, 2-16:1) | cytoplasm | - | IPT1 | -
r_3382: inositolphosphotransferase (PI (1-18:0, 2-16:1) MIPC-B (C24)) | mannosylinositol phosphorylceramide B (C24) + 1-phosphatidyl-1D-myo-inositol (1-18:0, 2-16:1) => inositol phosphomannosylinositol phosphoceramide B (C24) + diglyceride (1-18:0, 2-16:1) | cytoplasm | - | IPT1 | -
r_3383: inositolphosphotransferase (PI (1-18:1, 2-16:1) MIPC-B (C24)) | mannosylinositol phosphorylceramide B (C24) + 1-phosphatidyl-1D-myo-inositol (1-18:1, 2-16:1) => inositol phosphomannosylinositol phosphoceramide B (C24) + diglyceride (1-18:1, 2-16:1) | cytoplasm | - | IPT1 | -
r_3384: inositolphosphotransferase (PI (1-16:0, 2-18:1) MIPC-B (C24)) | mannosylinositol phosphorylceramide B (C24) + 1-phosphatidyl-1D-myo-inositol (1-16:0, 2-18:1) => inositol phosphomannosylinositol phosphoceramide B (C24) + diglyceride (1-16:0, 2-18:1) | cytoplasm | - | IPT1 | -
r_3385: inositolphosphotransferase (PI (1-16:1, 2-18:1) MIPC-B (C24)) | mannosylinositol phosphorylceramide B (C24) + 1-phosphatidyl-1D-myo-inositol (1-16:1, 2-18:1) => inositol phosphomannosylinositol phosphoceramide B (C24) + diglyceride (1-16:1, 2-18:1) | cytoplasm | - | IPT1 | -
r_3386: inositolphosphotransferase (PI (1-18:0, 2-18:1) MIPC-B (C24)) | mannosylinositol phosphorylceramide B (C24) + 1-phosphatidyl-1D-myo-inositol (1-18:0, 2-18:1) => inositol phosphomannosylinositol phosphoceramide B (C24) + diglyceride (1-18:0, 2-18:1) | cytoplasm | - | IPT1 | -
r_3387: inositolphosphotransferase (PI (1-18:1, 2-18:1) MIPC-B (C24)) | mannosylinositol phosphorylceramide B (C24) + 1-phosphatidyl-1D-myo-inositol (1-18:1, 2-18:1) => inositol phosphomannosylinositol phosphoceramide B (C24) + diglyceride (1-18:1, 2-18:1) | cytoplasm | - | IPT1 | -
r_0752: MIPC synthase | GDP-alpha-D-mannose + inositol-P-ceramide B (C26) => GDP + H+ + mannosylinositol phosphorylceramide B (C26) | cytoplasm | - | (CSG2 and CSH1) or (CSG2 and SUR1) | -
r_3388: inositolphosphotransferase (PI (1-16:0, 2-16:1) MIPC-B (C26)) | mannosylinositol phosphorylceramide B (C26) + 1-phosphatidyl-1D-myo-inositol (1-16:0, 2-16:1) => inositol phosphomannosylinositol phosphoceramide B (C26) + diglyceride (1-16:0, 2-16:1) | cytoplasm | - | IPT1 | -
r_3389: inositolphosphotransferase (PI (1-16:1, 2-16:1) MIPC-B (C26)) | mannosylinositol phosphorylceramide B (C26) + 1-phosphatidyl-1D-myo-inositol (1-16:1, 2-16:1) => inositol phosphomannosylinositol phosphoceramide B (C26) + diglyceride (1-16:1, 2-16:1) | cytoplasm | - | IPT1 | -
r_3390: inositolphosphotransferase (PI (1-18:0, 2-16:1) MIPC-B (C26)) | mannosylinositol phosphorylceramide B (C26) + 1-phosphatidyl-1D-myo-inositol (1-18:0, 2-16:1) => inositol phosphomannosylinositol phosphoceramide B (C26) + diglyceride (1-18:0, 2-16:1) | cytoplasm | - | IPT1 | -
r_3391: inositolphosphotransferase (PI (1-18:1, 2-16:1) MIPC-B (C26)) | mannosylinositol phosphorylceramide B (C26) + 1-phosphatidyl-1D-myo-inositol (1-18:1, 2-16:1) => inositol phosphomannosylinositol phosphoceramide B (C26) + diglyceride (1-18:1, 2-16:1) | cytoplasm | - | IPT1 | -
r_3392: inositolphosphotransferase (PI (1-16:0, 2-18:1) MIPC-B (C26)) | mannosylinositol phosphorylceramide B (C26) + 1-phosphatidyl-1D-myo-inositol (1-16:0, 2-18:1) => inositol phosphomannosylinositol phosphoceramide B (C26) + diglyceride (1-16:0, 2-18:1) | cytoplasm | - | IPT1 | -
r_3393: inositolphosphotransferase (PI (1-16:1, 2-18:1) MIPC-B (C26)) | mannosylinositol phosphorylceramide B (C26) + 1-phosphatidyl-1D-myo-inositol (1-16:1, 2-18:1) => inositol phosphomannosylinositol phosphoceramide B (C26) + diglyceride (1-16:1, 2-18:1) | cytoplasm | - | IPT1 | -
r_3394: inositolphosphotransferase (PI (1-18:0, 2-18:1) MIPC-B (C26)) | mannosylinositol phosphorylceramide B (C26) + 1-phosphatidyl-1D-myo-inositol (1-18:0, 2-18:1) => inositol phosphomannosylinositol phosphoceramide B (C26) + diglyceride (1-18:0, 2-18:1) | cytoplasm | - | IPT1 | -
r_3395: inositolphosphotransferase (PI (1-18:1, 2-18:1) MIPC-B (C26)) | mannosylinositol phosphorylceramide B (C26) + 1-phosphatidyl-1D-myo-inositol (1-18:1, 2-18:1) => inositol phosphomannosylinositol phosphoceramide B (C26) + diglyceride (1-18:1, 2-18:1) | cytoplasm | - | IPT1 | -
r_0753: MIPC synthase | GDP-alpha-D-mannose + inositol-P-ceramide C (C24) => GDP + H+ + mannosylinositol phosphorylceramide C (C24) | cytoplasm | - | (CSG2 and CSH1) or (CSG2 and SUR1) | -
r_3396: inositolphosphotransferase (PI (1-16:0, 2-16:1) MIPC-C (C24)) | mannosylinositol phosphorylceramide C (C24) + 1-phosphatidyl-1D-myo-inositol (1-16:0, 2-16:1) => inositol phosphomannosylinositol phosphoceramide C (C24) + diglyceride (1-16:0, 2-16:1) | cytoplasm | - | IPT1 | -
r_3397: inositolphosphotransferase (PI (1-16:1, 2-16:1) MIPC-C (C24)) | mannosylinositol phosphorylceramide C (C24) + 1-phosphatidyl-1D-myo-inositol (1-16:1, 2-16:1) => inositol phosphomannosylinositol phosphoceramide C (C24) + diglyceride (1-16:1, 2-16:1) | cytoplasm | - | IPT1 | -
r_3398: inositolphosphotransferase (PI (1-18:0, 2-16:1) MIPC-C (C24)) | mannosylinositol phosphorylceramide C (C24) + 1-phosphatidyl-1D-myo-inositol (1-18:0, 2-16:1) => inositol phosphomannosylinositol phosphoceramide C (C24) + diglyceride (1-18:0, 2-16:1) | cytoplasm | - | IPT1 | -
r_3399: inositolphosphotransferase (PI (1-18:1, 2-16:1) MIPC-C (C24)) | mannosylinositol phosphorylceramide C (C24) + 1-phosphatidyl-1D-myo-inositol (1-18:1, 2-16:1) => inositol phosphomannosylinositol phosphoceramide C (C24) + diglyceride (1-18:1, 2-16:1) | cytoplasm | - | IPT1 | -
r_3400: inositolphosphotransferase (PI (1-16:0, 2-18:1) MIPC-C (C24)) | mannosylinositol phosphorylceramide C (C24) + 1-phosphatidyl-1D-myo-inositol (1-16:0, 2-18:1) => inositol phosphomannosylinositol phosphoceramide C (C24) + diglyceride (1-16:0, 2-18:1) | cytoplasm | - | IPT1 | -
r_3401: inositolphosphotransferase (PI (1-16:1, 2-18:1) MIPC-C (C24)) | mannosylinositol phosphorylceramide C (C24) + 1-phosphatidyl-1D-myo-inositol (1-16:1, 2-18:1) => inositol phosphomannosylinositol phosphoceramide C (C24) + diglyceride (1-16:1, 2-18:1) | cytoplasm | - | IPT1 | -
r_3402: inositolphosphotransferase (PI (1-18:0, 2-18:1) MIPC-C (C24)) | mannosylinositol phosphorylceramide C (C24) + 1-phosphatidyl-1D-myo-inositol (1-18:0, 2-18:1) => inositol phosphomannosylinositol phosphoceramide C (C24) + diglyceride (1-18:0, 2-18:1) | cytoplasm | - | IPT1 | -
r_3403: inositolphosphotransferase (PI (1-18:1, 2-18:1) MIPC-C (C24)) | mannosylinositol phosphorylceramide C (C24) + 1-phosphatidyl-1D-myo-inositol (1-18:1, 2-18:1) => inositol phosphomannosylinositol phosphoceramide C (C24) + diglyceride (1-18:1, 2-18:1) | cytoplasm | - | IPT1 | -
r_0754: MIPC synthase | GDP-alpha-D-mannose + inositol-P-ceramide C (C26) => GDP + H+ + mannosylinositol phosphorylceramide C (C26) | cytoplasm | - | (CSG2 and CSH1) or (CSG2 and SUR1) | -
r_3404: inositolphosphotransferase (PI (1-16:0, 2-16:1) MIPC-C (C26)) | mannosylinositol phosphorylceramide C (C26) + 1-phosphatidyl-1D-myo-inositol (1-16:0, 2-16:1) => inositol phosphomannosylinositol phosphoceramide C (C26) + diglyceride (1-16:0, 2-16:1) | cytoplasm | - | IPT1 | -
r_3405: inositolphosphotransferase (PI (1-16:1, 2-16:1) MIPC-C (C26)) | mannosylinositol phosphorylceramide C (C26) + 1-phosphatidyl-1D-myo-inositol (1-16:1, 2-16:1) => inositol phosphomannosylinositol phosphoceramide C (C26) + diglyceride (1-16:1, 2-16:1) | cytoplasm | - | IPT1 | -
r_3406: inositolphosphotransferase (PI (1-18:0, 2-16:1) MIPC-C (C26)) | mannosylinositol phosphorylceramide C (C26) + 1-phosphatidyl-1D-myo-inositol (1-18:0, 2-16:1) => inositol phosphomannosylinositol phosphoceramide C (C26) + diglyceride (1-18:0, 2-16:1) | cytoplasm | - | IPT1 | -
r_3407: inositolphosphotransferase (PI (1-18:1, 2-16:1) MIPC-C (C26)) | mannosylinositol phosphorylceramide C (C26) + 1-phosphatidyl-1D-myo-inositol (1-18:1, 2-16:1) => inositol phosphomannosylinositol phosphoceramide C (C26) + diglyceride (1-18:1, 2-16:1) | cytoplasm | - | IPT1 | -
r_3408: inositolphosphotransferase (PI (1-16:0, 2-18:1) MIPC-C (C26)) | mannosylinositol phosphorylceramide C (C26) + 1-phosphatidyl-1D-myo-inositol (1-16:0, 2-18:1) => inositol phosphomannosylinositol phosphoceramide C (C26) + diglyceride (1-16:0, 2-18:1) | cytoplasm | - | IPT1 | -
r_3409: inositolphosphotransferase (PI (1-16:1, 2-18:1) MIPC-C (C26)) | mannosylinositol phosphorylceramide C (C26) + 1-phosphatidyl-1D-myo-inositol (1-16:1, 2-18:1) => inositol phosphomannosylinositol phosphoceramide C (C26) + diglyceride (1-16:1, 2-18:1) | cytoplasm | - | IPT1 | -
r_3410: inositolphosphotransferase (PI (1-18:0, 2-18:1) MIPC-C (C26)) | mannosylinositol phosphorylceramide C (C26) + 1-phosphatidyl-1D-myo-inositol (1-18:0, 2-18:1) => inositol phosphomannosylinositol phosphoceramide C (C26) + diglyceride (1-18:0, 2-18:1) | cytoplasm | - | IPT1 | -
r_3411: inositolphosphotransferase (PI (1-18:1, 2-18:1) MIPC-C (C26)) | mannosylinositol phosphorylceramide C (C26) + 1-phosphatidyl-1D-myo-inositol (1-18:1, 2-18:1) => inositol phosphomannosylinositol phosphoceramide C (C26) + diglyceride (1-18:1, 2-18:1) | cytoplasm | - | IPT1 | -
r_0755: MIPC synthase | GDP-alpha-D-mannose + inositol-P-ceramide D (C24) => GDP + H+ + mannosylinositol phosphorylceramide D (C24) | cytoplasm | - | (CSG2 and CSH1) or (CSG2 and SUR1) | -
r_3412: inositolphosphotransferase (PI (1-16:0, 2-16:1) MIPC-D (C24)) | mannosylinositol phosphorylceramide D (C24) + 1-phosphatidyl-1D-myo-inositol (1-16:0, 2-16:1) => inositol phosphomannosylinositol phosphoceramide D (C24) + diglyceride (1-16:0, 2-16:1) | cytoplasm | - | IPT1 | -
r_3413: inositolphosphotransferase (PI (1-16:1, 2-16:1) MIPC-D (C24)) | mannosylinositol phosphorylceramide D (C24) + 1-phosphatidyl-1D-myo-inositol (1-16:1, 2-16:1) => inositol phosphomannosylinositol phosphoceramide D (C24) + diglyceride (1-16:1, 2-16:1) | cytoplasm | - | IPT1 | -
r_3414: inositolphosphotransferase (PI (1-18:0, 2-16:1) MIPC-D (C24)) | mannosylinositol phosphorylceramide D (C24) + 1-phosphatidyl-1D-myo-inositol (1-18:0, 2-16:1) => inositol phosphomannosylinositol phosphoceramide D (C24) + diglyceride (1-18:0, 2-16:1) | cytoplasm | - | IPT1 | -
r_3415: inositolphosphotransferase (PI (1-18:1, 2-16:1) MIPC-D (C24)) | mannosylinositol phosphorylceramide D (C24) + 1-phosphatidyl-1D-myo-inositol (1-18:1, 2-16:1) => inositol phosphomannosylinositol phosphoceramide D (C24) + diglyceride (1-18:1, 2-16:1) | cytoplasm | - | IPT1 | -
r_3416: inositolphosphotransferase (PI (1-16:0, 2-18:1) MIPC-D (C24)) | mannosylinositol phosphorylceramide D (C24) + 1-phosphatidyl-1D-myo-inositol (1-16:0, 2-18:1) => inositol phosphomannosylinositol phosphoceramide D (C24) + diglyceride (1-16:0, 2-18:1) | cytoplasm | - | IPT1 | -
r_3417: inositolphosphotransferase (PI (1-16:1, 2-18:1) MIPC-D (C24)) | mannosylinositol phosphorylceramide D (C24) + 1-phosphatidyl-1D-myo-inositol (1-16:1, 2-18:1) => inositol phosphomannosylinositol phosphoceramide D (C24) + diglyceride (1-16:1, 2-18:1) | cytoplasm | - | IPT1 | -
r_3418: inositolphosphotransferase (PI (1-18:0, 2-18:1) MIPC-D (C24)) | mannosylinositol phosphorylceramide D (C24) + 1-phosphatidyl-1D-myo-inositol (1-18:0, 2-18:1) => inositol phosphomannosylinositol phosphoceramide D (C24) + diglyceride (1-18:0, 2-18:1) | cytoplasm | - | IPT1 | -
r_3419: inositolphosphotransferase (PI (1-18:1, 2-18:1) MIPC-D (C24)) | mannosylinositol phosphorylceramide D (C24) + 1-phosphatidyl-1D-myo-inositol (1-18:1, 2-18:1) => inositol phosphomannosylinositol phosphoceramide D (C24) + diglyceride (1-18:1, 2-18:1) | cytoplasm | - | IPT1 | -
r_0756: MIPC synthase | GDP-alpha-D-mannose + inositol-P-ceramide D (C26) => GDP + H+ + mannosylinositol phosphorylceramide D (C26) | cytoplasm | - | (CSG2 and CSH1) or (CSG2 and SUR1) | -
r_3420: inositolphosphotransferase (PI (1-16:0, 2-16:1) MIPC-D (C26)) | mannosylinositol phosphorylceramide D (C26) + 1-phosphatidyl-1D-myo-inositol (1-16:0, 2-16:1) => inositol phosphomannosylinositol phosphoceramide D (C26) + diglyceride (1-16:0, 2-16:1) | cytoplasm | - | IPT1 | -
r_3421: inositolphosphotransferase (PI (1-16:1, 2-16:1) MIPC-D (C26)) | mannosylinositol phosphorylceramide D (C26) + 1-phosphatidyl-1D-myo-inositol (1-16:1, 2-16:1) => inositol phosphomannosylinositol phosphoceramide D (C26) + diglyceride (1-16:1, 2-16:1) | cytoplasm | - | IPT1 | -
r_3422: inositolphosphotransferase (PI (1-18:0, 2-16:1) MIPC-D (C26)) | mannosylinositol phosphorylceramide D (C26) + 1-phosphatidyl-1D-myo-inositol (1-18:0, 2-16:1) => inositol phosphomannosylinositol phosphoceramide D (C26) + diglyceride (1-18:0, 2-16:1) | cytoplasm | - | IPT1 | -
r_3423: inositolphosphotransferase (PI (1-18:1, 2-16:1) MIPC-D (C26)) | mannosylinositol phosphorylceramide D (C26) + 1-phosphatidyl-1D-myo-inositol (1-18:1, 2-16:1) => inositol phosphomannosylinositol phosphoceramide D (C26) + diglyceride (1-18:1, 2-16:1) | cytoplasm | - | IPT1 | -
r_3424: inositolphosphotransferase (PI (1-16:0, 2-18:1) MIPC-D (C26)) | mannosylinositol phosphorylceramide D (C26) + 1-phosphatidyl-1D-myo-inositol (1-16:0, 2-18:1) => inositol phosphomannosylinositol phosphoceramide D (C26) + diglyceride (1-16:0, 2-18:1) | cytoplasm | - | IPT1 | -
r_3425: inositolphosphotransferase (PI (1-16:1, 2-18:1) MIPC-D (C26)) | mannosylinositol phosphorylceramide D (C26) + 1-phosphatidyl-1D-myo-inositol (1-16:1, 2-18:1) => inositol phosphomannosylinositol phosphoceramide D (C26) + diglyceride (1-16:1, 2-18:1) | cytoplasm | - | IPT1 | -
r_3426: inositolphosphotransferase (PI (1-18:0, 2-18:1) MIPC-D (C26)) | mannosylinositol phosphorylceramide D (C26) + 1-phosphatidyl-1D-myo-inositol (1-18:0, 2-18:1) => inositol phosphomannosylinositol phosphoceramide D (C26) + diglyceride (1-18:0, 2-18:1) | cytoplasm | - | IPT1 | -
r_3427: inositolphosphotransferase (PI (1-18:1, 2-18:1) MIPC-D (C26)) | mannosylinositol phosphorylceramide D (C26) + 1-phosphatidyl-1D-myo-inositol (1-18:1, 2-18:1) => inositol phosphomannosylinositol phosphoceramide D (C26) + diglyceride (1-18:1, 2-18:1) | cytoplasm | - | IPT1 | -